One subsystem of Rhodosporidium toruloides-GEM_v1.3.0 (SysBioChalmers/MESBcourse), a genome-scale metabolic model of Rhodotorula toruloides NP11: 181 reactions and 88 genes (part 2 of 2).
The model file names no subsystems; reactions are grouped by the subsystem or pathway that their identifiers have in BiGG, VMH, KEGG or MetaCyc, so a group may be only a fragment of its pathway.

- D-glyceraldehyde + dihydroxyacetone phosphate => D-fructose 1-phosphate in the cytoplasm. D-fructose 1-phosphate D-glyceraldehyde-3-phosphate-lyase (reversible) (EC 4.1.2.13), encoded by RHTO_03043. Rhea 30851; KEGG R02568; MetaNetX MNXR99460. Included by getModelFromHomology
- D-fructose 1-phosphate => D-glyceraldehyde + dihydroxyacetone phosphate in the cytoplasm. D-fructose 1-phosphate D-glyceraldehyde-3-phosphate-lyase (EC 4.1.2.13), encoded by RHTO_03043. Rhea 30851; KEGG R02568; MetaNetX MNXR99460. Included by getModelFromHomology
- D-erythrose 4-phosphate + dihydroxyacetone phosphate => sedoheptulose 1,7-bisphosphate in the cytoplasm. sedoheptulose 1,7-bisphosphate D-glyceraldehyde-3-phosphate-lyase (reversible) (EC 4.1.2.13), encoded by RHTO_03043. Rhea 30167; KEGG R01829; MetaNetX MNXR99461. Included by getModelFromHomology
- sedoheptulose 1,7-bisphosphate => D-erythrose 4-phosphate + dihydroxyacetone phosphate in the cytoplasm. sedoheptulose 1,7-bisphosphate D-glyceraldehyde-3-phosphate-lyase (EC 4.1.2.13), encoded by RHTO_03043. Rhea 30167; KEGG R01829; MetaNetX MNXR99461. Included by getModelFromHomology
- D-erythrose 4-phosphate + D-fructose 6-phosphate => glyceraldehyde 3-phosphate + sedoheptulose 7-phosphate in the cytoplasm. transaldolase (reversible) (EC 2.2.1.2), encoded by RHTO_06955. Rhea 17053; KEGG R01827; MetaNetX MNXR104715. Included by getModelFromHomology
- glyceraldehyde 3-phosphate + NAD + phosphate => 1,3-bisphospho-D-glycerate + H+ + NADH in the cytoplasm. glyceraldehyde-3-phosphate dehydrogenase (EC 1.2.1.12), encoded by RHTO0S_19e00408g. Rhea 10300; KEGG R01061; MetaNetX MNXR100040. Included by getModelFromHomology
- 1,3-bisphospho-D-glycerate => 2,3-bisphospho-D-glyceric acid + H+ in the cytoplasm. diphosphoglyceromutase (EC 5.4.2.11), encoded by RHTO_07773. Rhea 17765; KEGG R01662; MetaNetX MNXR107112. Included by getModelFromHomology
- 2,3-bisphospho-D-glyceric acid + H+ => 1,3-bisphospho-D-glycerate in the cytoplasm. diphosphoglyceromutase (reversible) (EC 5.4.2.11), encoded by RHTO_07773. Rhea 17765; KEGG R01662; MetaNetX MNXR107112. Included by getModelFromHomology
- 1,3-bisphospho-D-glycerate + H+ + NADH => glyceraldehyde 3-phosphate + NAD + phosphate in the cytoplasm. glyceraldehyde-3-phosphate dehydrogenase (reversible) (EC 1.2.1.12), encoded by RHTO0S_19e00408g. Rhea 10300; KEGG R01061; MetaNetX MNXR100040. Included by getModelFromHomology
- glyceraldehyde 3-phosphate + NAD + phosphate => 1,3-bisphospho-D-glycerate + H+ + NADH in the cytoplasm. glyceraldehyde-3-phosphate dehydrogenase (EC 1.2.1.12), encoded by RHTO_01292. Rhea 10300; KEGG R01061; MetaNetX MNXR100040. Included by getModelFromHomology
- 1,3-bisphospho-D-glycerate + H+ + NADH => glyceraldehyde 3-phosphate + NAD + phosphate in the cytoplasm. glyceraldehyde-3-phosphate dehydrogenase (reversible) (EC 1.2.1.12), encoded by RHTO_01292. Rhea 10300; KEGG R01061; MetaNetX MNXR100040. Included by getModelFromHomology
- glyceraldehyde 3-phosphate + NAD + phosphate => 1,3-bisphospho-D-glycerate + H+ + NADH in the cytoplasm. glyceraldehyde-3-phosphate dehydrogenase (EC 1.2.1.12), encoded by RHTO_03746. Rhea 10300; KEGG R01061; MetaNetX MNXR100040. Included by getModelFromHomology
- 1,3-bisphospho-D-glycerate + H+ + NADH => glyceraldehyde 3-phosphate + NAD + phosphate in the cytoplasm. glyceraldehyde-3-phosphate dehydrogenase (reversible) (EC 1.2.1.12), encoded by RHTO_03746. Rhea 10300; KEGG R01061; MetaNetX MNXR100040. Included by getModelFromHomology
- glyceraldehyde 3-phosphate + sedoheptulose 7-phosphate => D-erythrose 4-phosphate + D-fructose 6-phosphate in the cytoplasm. transaldolase (EC 2.2.1.2), encoded by RHTO_06955. Rhea 17053; KEGG R01827; MetaNetX MNXR104715. Included by getModelFromHomology
- D-erythrose 4-phosphate + D-xylulose 5-phosphate => D-fructose 6-phosphate + glyceraldehyde 3-phosphate in the cytoplasm. transketolase 2 (EC 2.2.1.1), encoded by RHTO_03248. Rhea 27626; KEGG R01830; MetaNetX MNXR104869. Included by getModelFromHomology
- D-fructose 6-phosphate + glyceraldehyde 3-phosphate => D-erythrose 4-phosphate + D-xylulose 5-phosphate in the cytoplasm. transketolase 2 (reversible) (EC 2.2.1.1), encoded by RHTO_03248. Rhea 27626; KEGG R01830; MetaNetX MNXR104869. Included by getModelFromHomology
- D-erythrose 4-phosphate + D-xylulose 5-phosphate => D-fructose 6-phosphate + glyceraldehyde 3-phosphate in the cytoplasm. transketolase 2 (EC 2.2.1.1), encoded by RHTO_03251. Rhea 27626; KEGG R01830; MetaNetX MNXR104869. Included by getModelFromHomology
- D-fructose 6-phosphate + glyceraldehyde 3-phosphate => D-erythrose 4-phosphate + D-xylulose 5-phosphate in the cytoplasm. transketolase 2 (reversible) (EC 2.2.1.1), encoded by RHTO_03251. Rhea 27626; KEGG R01830; MetaNetX MNXR104869. Included by getModelFromHomology
- D-xylulose 5-phosphate + ribose-5-phosphate => glyceraldehyde 3-phosphate + sedoheptulose 7-phosphate in the cytoplasm. transketolase 1 (EC 2.2.1.1), encoded by RHTO_03251. KEGG R01641; MetaNetX MNXR104868;MNXR107105. Included by getModelFromHomology
- glyceraldehyde 3-phosphate + sedoheptulose 7-phosphate => D-xylulose 5-phosphate + ribose-5-phosphate in the cytoplasm. transketolase 1 (reversible) (EC 2.2.1.1), encoded by RHTO_03248. KEGG R01641; MetaNetX MNXR104868;MNXR107105. Included by getModelFromHomology
- glyceraldehyde 3-phosphate + sedoheptulose 7-phosphate => D-xylulose 5-phosphate + ribose-5-phosphate in the cytoplasm. transketolase 1 (reversible) (EC 2.2.1.1), encoded by RHTO_03251. KEGG R01641; MetaNetX MNXR104868;MNXR107105. Included by getModelFromHomology
- glyceraldehyde 3-phosphate => dihydroxyacetone phosphate in the cytoplasm. triose-phosphate isomerase (reversible) (EC 5.3.1.1), encoded by RHTO_01329. Rhea 18585; KEGG R01015; MetaNetX MNXR104918. Included by getModelFromHomology
- dihydroxyacetone phosphate => glyceraldehyde 3-phosphate in the cytoplasm. triose-phosphate isomerase (EC 5.3.1.1), encoded by RHTO_01329. Rhea 18585; KEGG R01015; MetaNetX MNXR104918. Included by getModelFromHomology
- ATP + sedoheptulose 7-phosphate => ADP + H+ + sedoheptulose 1,7-bisphosphate in the cytoplasm. phosphofructokinase (s7p) (EC 2.7.1.11), encoded by RHTO_00494. Rhea 31443; KEGG R01843; MetaNetX MNXR102510. Included by getModelFromHomology
- sedoheptulose 1,7-bisphosphate => phosphate + sedoheptulose 7-phosphate in the cytoplasm. sedoheptulose bisphosphatase (EC 3.1.3.37), encoded by RHTO_05036. Rhea 17461; KEGG R01845; MetaNetX MNXR104279. Included by getModelFromHomology
- 1,3-bisphospho-D-glycerate + ADP => 3-phosphonato-D-glycerate(3-) + ATP in the cytoplasm. phosphoglycerate kinase (EC 2.7.2.3), encoded by RHTO0S_30e00254g. Rhea 14801; KEGG R01512; MetaNetX MNXR102538. Included by getModelFromHomology
- 3-phosphonato-D-glycerate(3-) + NAD => 3-phospho-hydroxypyruvate + H+ + NADH in the cytoplasm. phosphoglycerate dehydrogenase (EC 1.1.1.399, 1.1.1.95), encoded by RHTO_00279. Rhea 12641; KEGG R01513; MetaNetX MNXR102527. Included by getModelFromHomology
- 3-phosphonato-D-glycerate(3-) + NAD => 3-phospho-hydroxypyruvate + H+ + NADH in the cytoplasm. phosphoglycerate dehydrogenase (EC 1.1.1.399, 1.1.1.95), encoded by RHTO_07093. Rhea 12641; KEGG R01513; MetaNetX MNXR102527. Included by getModelFromHomology
- 3-phosphonato-D-glycerate(3-) + ATP => 1,3-bisphospho-D-glycerate + ADP in the cytoplasm. phosphoglycerate kinase (reversible) (EC 2.7.2.3), encoded by RHTO0S_30e00254g. Rhea 14801; KEGG R01512; MetaNetX MNXR102538. Included by getModelFromHomology
- 1,3-bisphospho-D-glycerate + ADP => 3-phosphonato-D-glycerate(3-) + ATP in the cytoplasm. phosphoglycerate kinase (EC 2.7.2.3), encoded by RHTO_00033. Rhea 14801; KEGG R01512; MetaNetX MNXR102538. Included by getModelFromHomology
- 3-phosphonato-D-glycerate(3-) + ATP => 1,3-bisphospho-D-glycerate + ADP in the cytoplasm. phosphoglycerate kinase (reversible) (EC 2.7.2.3), encoded by RHTO_00033. Rhea 14801; KEGG R01512; MetaNetX MNXR102538. Included by getModelFromHomology
- 3-phosphonato-D-glycerate(3-) => 2-phospho-D-glyceric acid in the cytoplasm. phosphoglycerate mutase (EC 5.4.2.11), encoded by RHTO_04793. Rhea 15901; KEGG R01518; MetaNetX MNXR102547. Included by getModelFromHomology
- 2-phospho-D-glyceric acid => H2O + phosphoenolpyruvate in the cytoplasm. enolase (EC 4.2.1.11), encoded by RHTO_00323. Rhea 10164; KEGG R00658; MetaNetX MNXR97932. Included by getModelFromHomology
- H2O + phosphoenolpyruvate => 2-phospho-D-glyceric acid in the cytoplasm. enolase (reversible) (EC 4.2.1.11), encoded by RHTO_00323. Rhea 10164; KEGG R00658; MetaNetX MNXR97932. Included by getModelFromHomology
- 2-phospho-D-glyceric acid => 3-phosphonato-D-glycerate(3-) in the cytoplasm. phosphoglycerate mutase (reversible) (EC 5.4.2.11), encoded by RHTO_04793. Rhea 15901; KEGG R01518; MetaNetX MNXR102547. Included by getModelFromHomology
- 3-phosphonato-D-glycerate(3-) => 2-phospho-D-glyceric acid in the cytoplasm. phosphoglycerate mutase (EC 5.4.2.11), encoded by RHTO_07535. Rhea 15901; KEGG R01518; MetaNetX MNXR102547. Included by getModelFromHomology
- 2-phospho-D-glyceric acid => 3-phosphonato-D-glycerate(3-) in the cytoplasm. phosphoglycerate mutase (reversible) (EC 5.4.2.11), encoded by RHTO_07535. Rhea 15901; KEGG R01518; MetaNetX MNXR102547. Included by getModelFromHomology
- 3-phosphonato-D-glycerate(3-) => 2-phospho-D-glyceric acid in the cytoplasm. phosphoglycerate mutase (EC 5.4.2.11), encoded by RHTO_07773. Rhea 15901; KEGG R01518; MetaNetX MNXR102547. Included by getModelFromHomology
- 2-phospho-D-glyceric acid => 3-phosphonato-D-glycerate(3-) in the cytoplasm. phosphoglycerate mutase (reversible) (EC 5.4.2.11), encoded by RHTO_07773. Rhea 15901; KEGG R01518; MetaNetX MNXR102547. Included by getModelFromHomology
- ADP + H+ + phosphoenolpyruvate => ATP + pyruvate in the cytoplasm. pyruvate kinase (EC 2.7.1.40), encoded by RHTO_01610. Rhea 18157; KEGG R00200; MetaNetX MNXR103371. Included by getModelFromHomology
- ATP + bicarbonate + pyruvate => ADP + H+ + oxaloacetate + phosphate in the cytoplasm. pyruvate carboxylase (EC 6.4.1.1), encoded by RHTO_01350. Rhea 20844; KEGG R00344; MetaNetX MNXR102391. Included by getModelFromHomology
- H+ + NADH + oxaloacetate => (S)-malate + NAD in the cytoplasm. malate dehydrogenase, cytoplasmic (reversible) (EC 1.1.1.37), encoded by RHTO_03745. Rhea 21432; KEGG R00342; MetaNetX MNXR101439. Included by getModelFromHomology
- ATP + oxaloacetate => ADP + CO2 + phosphoenolpyruvate in the cytoplasm. phosphoenolpyruvate carboxykinase (EC 4.1.1.49), encoded by RHTO_07480. Rhea 18617; KEGG R00341; MetaNetX MNXR103099. Included by getModelFromHomology
- ATP + bicarbonate + pyruvate => ADP + H+ + oxaloacetate + phosphate in the cytoplasm. pyruvate carboxylase (EC 6.4.1.1), encoded by RHTO_01732. Rhea 20844; KEGG R00344; MetaNetX MNXR102391. Included by getModelFromHomology
- ATP + bicarbonate + pyruvate => ADP + H+ + oxaloacetate + phosphate in the cytoplasm. pyruvate carboxylase (EC 6.4.1.1), encoded by RHTO_02628. Rhea 20844; KEGG R00344; MetaNetX MNXR102391. Included by getModelFromHomology
- isocitrate + NADP(+) => 2-oxoglutarate + CO2 + NADPH in the cytoplasm. isocitrate dehydrogenase (NADP) (EC 1.1.1.42), encoded by RHTO_04315. Rhea 19629; KEGG R00267; MetaNetX MNXR100781;MNXR115983. Included by getModelFromHomology
- 5,10-methylenetetrahydrofolate + 2 H+ + NADPH => 5-methyltetrahydrofolate + NADP(+) in the cytoplasm. 5,10-methylenetetrahydrofolate reductase (NADPH) (EC 1.5.1.20), encoded by RHTO_04196. Rhea 19817; KEGG R01224; MetaNetX MNXR101752. Included by getModelFromHomology
- 5,10-methylenetetrahydrofolate + H2O + L-glycine => L-serine + THF in the cytoplasm. glycine hydroxymethyltransferase (reversible) (EC 2.1.2.1), encoded by RHTO_04131. Rhea 15481; MetaNetX MNXR100142;MNXR124474. Included by getModelFromHomology
- L-serine => ammonium + pyruvate in the cytoplasm. L-serine deaminase (EC 4.3.1.17, 4.3.1.19), encoded by RHTO_04169. Rhea 19169; KEGG R00220;R00223; MetaNetX MNXR104339. Included by getModelFromHomology
- ATP + glycerone => ADP + dihydroxyacetone phosphate + H+ in the cytoplasm. dihydroxyacetone kinase (EC 2.7.1.28, 2.7.1.29), encoded by RHTO_04669. Rhea 15773; KEGG R01011; MetaNetX MNXR97361. Included by getModelFromHomology
- ATP + D-fructose => ADP + D-fructose 6-phosphate + H+ in the cytoplasm. hexokinase (D-fructose:ATP) (EC 2.7.1.1), encoded by RHTO_06072. Rhea 16125; KEGG R00867; MetaNetX MNXR106668;MNXR138998. Included by getModelFromHomology
- ATP + D-fructose => ADP + D-fructose 6-phosphate + H+ in the cytoplasm. hexokinase (D-fructose:ATP) (EC 2.7.1.1), encoded by RHTO_06870. Rhea 16125; KEGG R00867; MetaNetX MNXR106668;MNXR138998. Included by getModelFromHomology
- ATP + D-glucose => ADP + D-glucose 6-phosphate + H+ in the cytoplasm. hexokinase (D-glucose:ATP) (EC 2.7.1.1, 2.7.1.2), encoded by RHTO_06072. Rhea 17825; KEGG R00299; MetaNetX MNXR100612. Included by getModelFromHomology
- ATP + D-glucose => ADP + D-glucose 6-phosphate + H+ in the cytoplasm. hexokinase (D-glucose:ATP) (EC 2.7.1.1, 2.7.1.2), encoded by RHTO_06870. Rhea 17825; KEGG R00299; MetaNetX MNXR100612. Included by getModelFromHomology
- ATP + D-mannose => ADP + D-mannose 6-phosphate + H+ in the cytoplasm. hexokinase (D-mannose:ATP) (EC 2.7.1.1), encoded by RHTO_06072. Rhea 11028; KEGG R01326; MetaNetX MNXR95795;MNXR138046. Included by getModelFromHomology
- ATP + D-mannose => ADP + D-mannose 6-phosphate + H+ in the cytoplasm. hexokinase (D-mannose:ATP) (EC 2.7.1.1), encoded by RHTO_06870. Rhea 11028; KEGG R01326; MetaNetX MNXR95795;MNXR138046. Included by getModelFromHomology
- isocitrate + NADP(+) => 2-oxoglutarate + CO2 + NADPH in the peroxisome. isocitrate dehydrogenase (NADP+), peroxisomal (EC 1.1.1.42), encoded by RHTO_04315. Rhea 19629; KEGG R00267; MetaNetX MNXR100781;MNXR115983. Included by getModelFromHomology
- 2-oxoglutarate + L-aspartate => L-glutamate + oxaloacetate in the peroxisome. aspartate transaminase (EC 2.6.1.1), encoded by RHTO_00425. Rhea 21824; KEGG R00355; MetaNetX MNXR96079. Included by getModelFromHomology
- L-glutamate + oxaloacetate => 2-oxoglutarate + L-aspartate in the peroxisome. aspartate transaminase (reversible) (EC 2.6.1.1), encoded by RHTO_00425. Rhea 21824; KEGG R00355; MetaNetX MNXR96079. Included by getModelFromHomology
- 2-oxoglutarate + erythro-4-hydroxy-L-glutamic acid => 4-hydroxy-2-oxoglutarate + L-glutamate in the peroxisome. L-erythro-4-hydroxyglutamate:2-oxoglutarate aminotransferase (EC 2.6.1.1), encoded by RHTO_00425. MetaNetX MNXR97908. Included by getModelFromHomology
- 3-(4-hydroxyphenyl)pyruvate + L-glutamate => 2-oxoglutarate + L-tyrosine in the peroxisome. tyrosine transaminase (EC 2.6.1.1), encoded by RHTO_00425. Rhea 15093; KEGG R00734; MetaNetX MNXR105000. Included by getModelFromHomology
- acetyl-CoA + H2O + oxaloacetate => citrate + CoA + H+ in the peroxisome. citrate synthase, peroxisomal (EC 2.3.3.16), encoded by RHTO_07345. Rhea 16845; KEGG R00351; MetaNetX MNXR96920. Manual curation
- H+ + NADH + oxaloacetate => (S)-malate + NAD in the peroxisome. malate dehydrogenase, peroxisomal (reversible) (EC 1.1.1.37), encoded by RHTO_03745. Rhea 21432; KEGG R00342; MetaNetX MNXR101439. Included by getModelFromHomology
- (S)-malate + NAD => H+ + NADH + oxaloacetate in the peroxisome. malate dehydrogenase, peroxisomal (EC 1.1.1.37), encoded by RHTO_03745. Rhea 21432; KEGG R00342; MetaNetX MNXR101439. Included by getModelFromHomology
- L-threonine => 2-oxobutanoate + ammonium in the cytoplasm. L-threonine deaminase (EC 4.3.1.17, 4.3.1.19), encoded by RHTO_04169. Rhea 22108; KEGG R00996; MetaNetX MNXR104714. Included by getModelFromHomology
- L-threonine => 2-oxobutanoate + ammonium in the mitochondrion. L-threonine deaminase (EC 4.3.1.19), encoded by RHTO_06004. Rhea 22108; KEGG R00996; MetaNetX MNXR104714. Included by getModelFromHomology
- acetyl-CoA + glyoxylate + H2O => (S)-malate + CoA + H+ in the peroxisome. malate synthase (EC 2.3.3.9), encoded by RHTO_01459. Rhea 18181; KEGG R00472; MetaNetX MNXR101347. Included by getModelFromHomology
- (2S,3R)-3-hydroxybutane-1,2,3-tricarboxylic acid => pyruvate + succinate in the mitochondrion. methylisocitrate lyase (EC 4.1.3.30), encoded by RHTO_03507. Rhea 16809; KEGG R00409; MetaNetX MNXR101415. Included by getModelFromHomology
- (2S,3R)-3-hydroxybutane-1,2,3-tricarboxylic acid => pyruvate + succinate in the mitochondrion. methylisocitrate lyase (EC 4.1.3.30), encoded by RHTO_05768. Rhea 16809; KEGG R00409; MetaNetX MNXR101415. Included by getModelFromHomology
- methanethiol + O-acetyl-L-homoserine => acetate + H+ + L-methionine in the cytoplasm. O-acetylhomoserine (thiol)-lyase (EC 2.5.1.47, 2.5.1.49), encoded by RHTO_02616. Rhea 10048; KEGG R00651; MetaNetX MNXR95634. Included by getModelFromHomology
- hydrogen sulfide + O-acetyl-L-homoserine => acetate + H+ + L-homocysteine in the cytoplasm. O-acetylhomoserine (thiol)-lyase (EC 2.5.1.47, 2.5.1.49), encoded by RHTO_02616. Rhea 27822; KEGG R01287; MetaNetX MNXR95631;MNXR138035. Included by getModelFromHomology
- 5,10-methenyl-THF + H2O => 5-formyltetrahydrofolic acid + H+ in the mitochondrion. tetrahydrofolate aminomethyltransferase (EC 1.4.4.2, 1.8.1.4, 2.1.2.10), encoded by RHTO_02808 and RHTO_01709 and RHTO_07893 and RHTO_06925. Rhea 34767; KEGG R02300; MetaNetX MNXR99614. Included by getModelFromHomology
- glyoxylate + L-alanine => L-glycine + pyruvate in the cytoplasm. alanine glyoxylate aminotransferase (EC 2.6.1.44), encoded by RHTO_05191. Rhea 24248; KEGG R00369; MetaNetX MNXR95618. Included by getModelFromHomology
- citrate => cis-aconitate + H2O in the cytoplasm. citrate to cis-aconitate(3-), cytoplasmic (EC 4.2.1.3), encoded by RHTO_00539. Rhea 10228; KEGG R01325; MetaNetX MNXR95386. Included by getModelFromHomology
- cis-aconitate + H2O => citrate in the cytoplasm. citrate to cis-aconitate(3-), cytoplasmic (reversible) (EC 4.2.1.3), encoded by RHTO_00539. Rhea 10228; KEGG R01325; MetaNetX MNXR95386. Included by getModelFromHomology
- citrate => cis-aconitate + H2O in the cytoplasm. citrate to cis-aconitate(3-), cytoplasmic (EC 4.2.1.3), encoded by RHTO_08030. Rhea 10228; KEGG R01325; MetaNetX MNXR95386. Included by getModelFromHomology
- cis-aconitate + H2O => citrate in the cytoplasm. citrate to cis-aconitate(3-), cytoplasmic (reversible) (EC 4.2.1.3), encoded by RHTO_08030. Rhea 10228; KEGG R01325; MetaNetX MNXR95386. Included by getModelFromHomology
- cis-aconitate + H2O => isocitrate in the cytoplasm. cis-aconitate(3-) to isocitrate (EC 4.2.1.3), encoded by RHTO_00539. Rhea 22144; KEGG R01900; MetaNetX MNXR95387;MNXR115664. Included by getModelFromHomology
- isocitrate => glyoxylate + succinate in the cytoplasm. isocitrate lyase (EC 4.1.3.1, 4.1.3.30), encoded by RHTO_03507. Rhea 13245; KEGG R00479; MetaNetX MNXR100789;MNXR115982. Included by getModelFromHomology
- isocitrate => glyoxylate + succinate in the cytoplasm. isocitrate lyase (EC 4.1.3.1, 4.1.3.30), encoded by RHTO_05768. Rhea 13245; KEGG R00479; MetaNetX MNXR100789;MNXR115982. Included by getModelFromHomology
- isocitrate => cis-aconitate + H2O in the cytoplasm. cis-aconitate(3-) to isocitrate (reversible) (EC 4.2.1.3), encoded by RHTO_00539. Rhea 22144; KEGG R01900; MetaNetX MNXR95387;MNXR115664. Included by getModelFromHomology
- cis-aconitate + H2O => isocitrate in the cytoplasm. cis-aconitate(3-) to isocitrate (EC 4.2.1.3), encoded by RHTO_08030. Rhea 22144; KEGG R01900; MetaNetX MNXR95387;MNXR115664. Included by getModelFromHomology
- isocitrate => cis-aconitate + H2O in the cytoplasm. cis-aconitate(3-) to isocitrate (reversible) (EC 4.2.1.3), encoded by RHTO_08030. Rhea 22144; KEGG R01900; MetaNetX MNXR95387;MNXR115664. Included by getModelFromHomology
- formaldehyde + glutathione + NAD => H+ + NADH + S-formylglutathione in the cytoplasm. formaldehyde dehydrogenase (EC 1.1.1.-, 1.1.1.1, 1.1.1.284), encoded by RHTO_03559. MetaNetX MNXR99236. Included by getModelFromHomology
- H2O + S-formylglutathione => formate + glutathione + H+ in the cytoplasm. S-formylglutathione hydralase (EC 3.1.2.12), encoded by RHTO_04109. Rhea 14961; KEGG R00527; MetaNetX MNXR104357. Included by getModelFromHomology
- formate + NAD => CO2 + NADH in the cytoplasm. formate dehydrogenase (EC 1.2.1.2), encoded by RHTO_06042. Rhea 15985; KEGG R00519; MetaNetX MNXR99475. Included by getModelFromHomology
- formate + glutathione + H+ => H2O + S-formylglutathione in the cytoplasm. S-formylglutathione hydralase (reversible) (EC 3.1.2.12), encoded by RHTO_04109. Rhea 14961; KEGG R00527; MetaNetX MNXR104357. Included by getModelFromHomology
- ATP + CoA + itaconate => ADP + itaconyl-CoA + phosphate in the mitochondrion. itaconate-CoA ligase (ADP-forming) (EC 6.2.1.5), encoded by RHTO_05264 and RHTO_01205. KEGG R02404; MetaNetX MNXR100884. Included by getModelFromHomology
- ADP + itaconyl-CoA + phosphate => ATP + CoA + itaconate in the mitochondrion. itaconate-CoA ligase (ADP-forming) (reversible) (EC 6.2.1.5), encoded by RHTO_05264 and RHTO_01205. KEGG R02404; MetaNetX MNXR100884. Included by getModelFromHomology

Subsystem: Carbon metabolism